A KEGG organism pathway
Organism: Vibrio parahaemolyticus O1:K33 CDC_K4557 (Prokaryotes > Bacteria > other Gammaproteobacteria > Vibrio)
Genes are placed on KEGG's reference pathway by orthology. The organism may not use every step.

Reactions
  3-Oxo-OPC8-CoA => OPC6-CoA. OPC6-CoA + Acetyl-CoA <=> CoA + 3-Oxo-OPC8-CoA (R07891, EC 2.3.1.16). Catalysed by acetyl-CoA acyltransferase: fadI (M636_10880), fadA (M636_21705).
  3-Oxo-OPC6-CoA => OPC4-CoA. OPC4-CoA + Acetyl-CoA <=> CoA + 3-Oxo-OPC6-CoA (R07895, EC 2.3.1.16). Catalysed by acetyl-CoA acyltransferase: fadI, fadA.
  3-Oxo-OPC4-CoA => (+)-7-Isojasmonic acid CoA. (+)-7-Isojasmonic acid CoA + Acetyl-CoA <=> CoA + 3-Oxo-OPC4-CoA (R07899, EC 2.3.1.16). Catalysed by acetyl-CoA acyltransferase: fadI, fadA.
  Phosphatidylcholine => (9Z,12Z,15Z)-Octadecatrienoic acid. Phosphatidylcholine + H2O <=> 1-Acyl-sn-glycero-3-phosphocholine + (9Z,12Z,15Z)-Octadecatrienoic acid (R07859, EC 3.1.1.4). Catalysed by phospholipase A1/A2: M636_03395, M636_15505.
  Phosphatidylcholine => (9Z,12Z,15Z)-Octadecatrienoic acid. Phosphatidylcholine + H2O <=> 2-Acyl-sn-glycero-3-phosphocholine + (9Z,12Z,15Z)-Octadecatrienoic acid (R07860, EC 3.1.1.32). Catalysed by phospholipase A1/A2: M636_03395, M636_15505.

Compounds on the reference map, across all species
Phosphatidylcholine; (9S,13S,15Z)-12-Oxophyto-10,15-dienoate; (9Z,15Z)-(13S)-12,13-Epoxyoctadeca-9,11,15-trienoic acid; (9S,13S,15Z)-12-Oxo-10,11-dihydrophyto-15-enoate; 13(S)-HPOT; (9Z,12Z,15Z)-Octadecatrienoic acid; (-)-Jasmonic acid; 3-Hexenol; Methyl jasmonate; Stearidonic acid; Traumatic acid; Traumatin; 3-Hexenal; 12-Oxo-9(Z)-dodecenoic acid; 13(S)-HOT; (+)-7-Isojasmonic acid; (+)-7-Isomethyljasmonate; Etherolenic acid; Colnelenic acid; 9(S)-HPOT; 9-Oxononanoic acid; 3,6-Nonadienal; 9,10-EOT; 10-OPDA; 9(S)-HOT; OPC8-CoA; trans-2-Enoyl-OPC8-CoA; 3-Oxo-OPC8-CoA; OPC6-CoA; trans-2-Enoyl-OPC6-CoA; 3-Oxo-OPC6-CoA; OPC4-CoA; trans-2-Enoyl-OPC4-CoA; 3-Oxo-OPC4-CoA; (+)-7-Isojasmonic acid CoA; 2(R)-HPOT; 2(R)-HOT; Heptadecatrienal; Norlinolenic acid; Volicitin; 17-Hydroxylinolenic acid; (3Z)-Hex-3-en-1-yl acetate; 9-Hydroxy-12-oxo-10(E),15(Z)-octadecadienoic acid; 9-Hydroxy-12-oxo-15(Z)-octadecenoic acid

Name of this pathway: alpha-Linolenic acid metabolism - Vibrio parahaemolyticus O1:K33 CDC_K4557
KEGG pathway vpk00592
Class: Metabolism > Lipid metabolism
